# Cardiolipin Biosynthesis CL(16:0/18:1(9Z)/18:1(11Z)/20:1(13Z)) (SMP0081027, PW082043)

Organism: Arabidopsis thaliana
Category: Metabolite Pathway / Metabolic

## Description
Cardiolipin (CL) is an important component of the inner mitochondrial membrane, and it is essential for the optimal function of numerous enzymes that are involved in mitochondrial energy metabolism (Wikipedia). Cardiolipin biosynthesis occurs mainly in the mitochondria. All membrane-localized enzymes are coloured dark green in the image. First, dihydroxyacetone phosphate (or glycerone phosphate) from glycolysis is used by the chloroplastic enzyme glycerol-3-phosphate dehydrogenase [NAD(+)] to synthesize sn-glycerol 3-phosphate. Second, the mitochondrial enzyme glycerol-3-phosphate acyltransferase esterifies an acyl-group to the sn-1 position of sn-glycerol 3-phosphate to form 1-acyl-sn-glycerol 3-phosphate (lysophosphatidic acid or LPA). Third, the enzyme 1-acyl-sn-glycerol-3-phosphate acyltransferase converts LPA into phosphatidic acid (PA or 1,2-diacyl-sn-glycerol 3-phosphate) by esterifying an acyl-group to the sn-2 position of the glycerol backbone. PA is then transferred to the inner mitochondrial membrane to continue cardiolipin synthesis. Fourth, magnesium-dependent phosphatidate cytidylyltransferase catalyzes the conversion of PA into CDP-diacylglycerol. Fifth, CDP-diacylglycerol--glycerol-3-phosphate 3-phosphatidyltransferase synthesizes phosphatidylglycerophosphate (PGP). Sixth, phosphatidylglycerophosphatase and protein-tyrosine phosphatase dephosphorylates PGP to form phosphatidylglycerol (PG). Last, cardiolipin synthase catalyzes the synthesis of cardiolipin by transferring a phosphatidyl group from a second CDP-diacylglycerol to PG. It requires a divalent metal cation cofactor.

## Proteins
Cardiolipin synthase (CMP-forming), mitochondrial (CLS, Q93YW7); Phosphatidate cytidylyltransferase 1 (CDS1, O04928); 1-acyl-sn-glycerol-3-phosphate acyltransferase 3 (LPAT3, Q9SYC8); Putative dual specificity protein phosphatase DSP8 (AT2G35680, Q9ZQP1); glycerol-3-phosphate acyltransferase 1 (GPAT1, Q9SHJ5); CDP-diacylglycerol--glycerol-3-phosphate 3-phosphatidyltransferase 1, chloroplastic (PGP1, O80952); Glycerol-3-phosphate dehydrogenase [NAD(+)] 1, chloroplastic (DHAPRD, Q9SCX9)

## Metabolites
CDP-DG(16:0/18:1(9Z)); CDP-DG(18:1(11Z)/20:1(13Z)); CL(16:0/18:1(9Z)/18:1(11Z)/20:1(13Z)); Coenzyme A; Cytidine monophosphate; Cytidine triphosphate; Dihydroxyacetone phosphate; Glycerol 3-phosphate; Hydrogen Ion; LPA(16:0/0:0); NAD; NADH; Oleoyl-CoA; PA(16:0/18:1(9Z)); PG(16:0/18:1(9Z)); PGP(16:0/18:1(9Z)); Palmityl-CoA; Phosphate; Pyrophosphate; Water

## Reactions and transport
1. NADH + Dihydroxyacetone phosphate + Hydrogen Ion => NAD + Glycerol 3-phosphate; catalysed by Glycerol-3-phosphate dehydrogenase [NAD(+)], chloroplastic (DHAPRD)
2. Palmityl-CoA + Glycerol 3-phosphate => Coenzyme A + LPA(16:0/0:0); catalysed by glycerol-3-phosphate acyltransferase 1 (GPAT1)
3. Oleoyl-CoA + LPA(16:0/0:0) => Coenzyme A + PA(16:0/18:1(9Z)); catalysed by 1-acyl-sn-glycerol-3-phosphate acyltransferase 3 (LPAT3)
4. Transport: PA(16:0/18:1(9Z)) [Mitochondrial Outer Membrane] => PA(16:0/18:1(9Z)) [Mitochondrial Inner Membrane]
5. PA(16:0/18:1(9Z)) + Cytidine triphosphate => CDP-DG(16:0/18:1(9Z)) + Pyrophosphate; catalysed by Phosphatidate cytidylyltransferase 1 (CDS1); EC 2.7.7.41
6. CDP-DG(16:0/18:1(9Z)) + Glycerol 3-phosphate => Cytidine monophosphate + PGP(16:0/18:1(9Z)); catalysed by CDP-diacylglycerol--glycerol-3-phosphate 3-phosphatidyltransferase 1, chloroplastic (PGP1); EC 2.7.8.5
7. Water + PGP(16:0/18:1(9Z)) => PG(16:0/18:1(9Z)) + Phosphate; catalysed by Putative dual specificity protein phosphatase DSP8 (AT2G35680)
8. CDP-DG(18:1(11Z)/20:1(13Z)) + PG(16:0/18:1(9Z)) => Cytidine monophosphate + CL(16:0/18:1(9Z)/18:1(11Z)/20:1(13Z)); catalysed by Cardiolipin synthase (CMP-forming), mitochondrial (CLS)

## Linked pathways
Glycolysis via Dihydroxyacetone phosphate

## References
PMID 22409430, PMID 22303259, PMID 9628582, PMID 27862469, PMID 14593172, PMID 12897259, PMID 11130712, PMID 14993207, PMID 9085581, PMID 12068104, PMID 10617197